Citric acid cycle in Enterococcus faecalis B4969
Subsystem of AGORA2 Enterococcus faecalis B4969, a genome-scale metabolic model of Enterococcus faecalis B4969, version 2.01. It holds 4 reactions and 6 genes.

reaction | equation | compartment | EC | gene rule | PMID
Citrate Lyase | Citrate => Acetate + Oxaloacetate | cytosol | 4.1.3.6 | SQS_RS04225 or SQS_RS04220 or SQS_RS04230 | -
Malate Dehydrogenase | L-malate + NAD+ <=> H+ + NADH + Oxaloacetate | cytosol | 1.1.1.299, 1.1.1.37 | 1157411.3.246_38.peg or 1157411.3.631_38.peg | -
fumarate reductase | Fumarate + Ubiquinol-8 => Ubiquinone-8 + Succinate | cytosol | 1.3.99.1 | - | -
succinate dehydrogenase | FAD + Succinate <=> FADH2 + Fumarate | cytosol | 1.3.5.2 | SQS_RS18575 | -

Genes: SQS_RS04225, SQS_RS04220, SQS_RS04230, 1157411.3.246_38.peg, 1157411.3.631_38.peg, SQS_RS18575